One subsystem of iEcSMS35_1347 (pascalaldo/bigg_models_data), a genome-scale metabolic model of an organism or community that the file does not name: 23 reactions and 24 genes.

1. 3-deoxy-D-arabino-heptulosonate 7-phosphate synthetase, EC 2.5.1.54
   D-Erythrose 4-phosphate + Phosphoenolpyruvate + H2O -> 2-Dehydro-3-deoxy-D-arabino-heptonate 7-phosphate + Phosphate  (cytosol)
   Genes: EcSMS35_2753 or EcSMS35_0777 or EcSMS35_1486

2. 3-dehydroquinate synthase, EC 4.2.3.4
   2-Dehydro-3-deoxy-D-arabino-heptonate 7-phosphate -> 3-Dehydroquinate + Phosphate  (cytosol)
   Genes: EcSMS35_3665

3. 3-dehydroquinate dehydratase, irreversible, EC 4.2.1.10
   3-Dehydroquinate -> H2O + 3-Dehydroshikimate  (cytosol)
   Genes: EcSMS35_1503

4. shikimate dehydrogenase, EC 1.1.1.25, 1.1.1.282
   3-Dehydroshikimate + NADPH + H+ <-> Shikimate + NADP+  (cytosol)
   Genes: EcSMS35_1504 or EcSMS35_3577

5. shikimate kinase, EC 2.7.1.71
   ATP + Shikimate -> ADP + Shikimate 5-phosphate + H+  (cytosol)
   Genes: EcSMS35_3666 or EcSMS35_0418

6. 3-phosphoshikimate 1-carboxyvinyltransferase, EC 2.5.1.19
   Shikimate 5-phosphate + Phosphoenolpyruvate <-> Phosphate + 5-O-(1-Carboxyvinyl)-3-phosphoshikimate  (cytosol)
   Genes: EcSMS35_2213

7. chorismate synthase, EC 4.2.3.5
   5-O-(1-Carboxyvinyl)-3-phosphoshikimate -> chorismate + Phosphate  (cytosol)
   Genes: EcSMS35_2486

8. anthranilate synthase, EC 4.1.3.27
   L-Glutamine + chorismate -> Anthranilate + H+ + L-Glutamate + Pyruvate  (cytosol)
   Genes: EcSMS35_1869 and EcSMS35_1868

9. acetyl-CoA:anthranilate acetyltransferase
   Acetyl-CoA + Anthranilate -> N-Acetylanthranilate + CoA  (cytosol)
   Genes: EcSMS35_1711

10. anthranilate phosphoribosyltransferase, EC 2.4.2.18
   Anthranilate + 5-Phospho-alpha-D-ribose 1-diphosphate -> Diphosphate + N-(5-Phospho-D-ribosyl)anthranilate  (cytosol)
   Genes: EcSMS35_1869

11. phosphoribosylanthranilate isomerase (irreversible), EC 5.3.1.24
   N-(5-Phospho-D-ribosyl)anthranilate -> 1-(2-Carboxyphenylamino)-1-deoxy-D-ribulose 5-phosphate  (cytosol)
   Genes: EcSMS35_1870

12. indole-3-glycerol-phosphate synthase, EC 4.1.1.48
   1-(2-Carboxyphenylamino)-1-deoxy-D-ribulose 5-phosphate + H+ -> C'-(3-Indolyl)-glycerol 3-phosphate + H2O + CO2  (cytosol)
   Genes: EcSMS35_1870

13. tryptophan synthase (indoleglycerol phosphate), EC 4.2.1.20
   L-Serine + C'-(3-Indolyl)-glycerol 3-phosphate -> L-Tryptophan + H2O + Glyceraldehyde 3-phosphate  (cytosol)
   Genes: EcSMS35_1872 and EcSMS35_1871

14. Tryptophanase (L-tryptophan), EC 4.1.99.1
   L-Tryptophan + H2O <-> Ammonium + Pyruvate + Indole  (cytosol)
   Genes: EcSMS35_4075

15. tryptophan synthase (indole), EC 4.2.1.122, 4.2.1.20
   Indole + L-Serine -> L-Tryptophan + H2O  (cytosol)
   Genes: EcSMS35_1872 and EcSMS35_1871

16. tryptophan synthase (indoleglycerol phosphate), EC 4.1.2.8, 4.2.1.20
   C'-(3-Indolyl)-glycerol 3-phosphate -> Indole + Glyceraldehyde 3-phosphate  (cytosol)
   Genes: EcSMS35_1872 and EcSMS35_1871

17. phenylalanine transaminase, EC 2.6.1.1, 2.6.1.5, 2.6.1.57
   2-Oxoglutarate + L-Phenylalanine <-> Phenylpyruvate + L-Glutamate  (cytosol)
   Genes: EcSMS35_4515 or EcSMS35_2192 or EcSMS35_4136

18. tyrosine transaminase, EC 2.6.1.1, 2.6.1.5, 2.6.1.57
   2-Oxoglutarate + L-Tyrosine <-> L-Glutamate + 3-(4-Hydroxyphenyl)pyruvate  (cytosol)
   Genes: EcSMS35_4515 or EcSMS35_2192

19. chorismate mutase, EC 5.4.99.5
   chorismate -> Prephenate  (cytosol)
   Genes: EcSMS35_2751 or EcSMS35_2752

20. prephenate dehydrogenase, EC 1.3.1.12
   NAD+ + Prephenate -> NADH + 3-(4-Hydroxyphenyl)pyruvate + CO2  (cytosol)
   Genes: EcSMS35_2752

21. prephenate dehydratase, EC 4.2.1.51, 4.2.1.91
   Prephenate + H+ -> Phenylpyruvate + H2O + CO2  (cytosol)
   Genes: EcSMS35_2751

22. Quinate dehydrogenase, EC 1.1.1.24, 1.1.1.282
   NAD+ + Quinate <-> 2 H+ + NADH + 3-Dehydroquinate  (cytosol)
   Genes: EcSMS35_1504

23. phospho-L-tyrosine phosphatase (periplasmic)
   Phosphotyrosine + H2O -> Phosphate + L-Tyrosine  (periplasm)
   Genes: EcSMS35_4517

Genes: EcSMS35_1711, EcSMS35_1869, EcSMS35_1868, EcSMS35_2751, EcSMS35_2752, EcSMS35_2486, EcSMS35_2753, EcSMS35_0777, EcSMS35_1486, EcSMS35_3665, EcSMS35_1503, EcSMS35_1870, EcSMS35_4515, EcSMS35_2192, EcSMS35_4136, EcSMS35_2213, EcSMS35_1504, EcSMS35_3577, EcSMS35_3666, EcSMS35_0418, EcSMS35_4075, EcSMS35_1872, EcSMS35_1871, EcSMS35_4517

Subsystem: Tyrosine, Tryptophan, and Phenylalanine Metabolism